Bifidobacterium longum infantis ATCC 15697 (SysBioengLab/iLR578): Propanoate metabolism
Organism: Bifidobacterium longum subsp. infantis
4 reactions and 4 genes.

reaction | equation | compartment | EC | gene rule | PMID
2-Methylisocitrate Dehydratase | (Z)-but-2-ene-1,2,3-tricarboxylate + H2O <-> (2S,3R)-3-hydroxybutane-1,2,3-tricarboxylate | cytosol | 4.2.1.99 | Blon_0909 | -
2-Oxobutanoate formate lyase | 2-Oxobutanoate + CoA -> Formate + Propanoyl-CoA | cytosol | 2.3.1.54 | Blon_1715 | -
Phosphate acetyltransferase | phosphate + Propanoyl-CoA -> CoA + Propanoyl phosphate | cytosol | 2.3.1.8 | Blon_1730 | -
Propionate kinase | ADP + Propanoyl phosphate <-> ATP + propionate | cytosol | 2.7.2.1 | Blon_1731 | -

Genes: Blon_0909, Blon_1715, Blon_1731, Blon_1730